SRR9219816.asm1 (Gibbons-Lab/2021_microbiome_course_data): Folate biosynthesis
Organism: an organism or community that the file does not name
6 reactions and 1 gene.
The model file names no subsystems; reactions are grouped by the subsystem or pathway that their identifiers have in BiGG, VMH, KEGG or MetaCyc, so a group may be only a fragment of its pathway.

- 4-aminobenzoate-glutamate + H2O + H+ <-> 4-Aminobenzoate + D-Glutamate in the cytosol. DACL, no gene assigned.
- 2 Amino 4 hydroxy 6 hydroxymethyl 7 8 dihydropteridine + 4-Aminobenzoate -> Dihydropteroate + H2O in the cytosol. Dihydropteroate synthase, no gene assigned.
- Folate + H+ + NADH -> 7,8-Dihydrofolate + NAD+ in the cytosol. Dihydrofolate:NAD+ oxidoreductase (EC 1.5.1.3), encoded by k141_35_105.
- Dihydroneopterin -> 2 Amino 4 hydroxy 6 hydroxymethyl 7 8 dihydropteridine + Glycolaldehyde in the cytosol. Dihydroneopterin aldolase, no gene assigned.
- Folate + 2 H+ + 2 NADH -> 2 NAD+ + 5,6,7,8-Tetrahydrofolate in the cytosol. 5,6,7,8-Tetrahydrofolate:NAD+ oxidoreductase (EC 1.5.1.3), encoded by k141_35_105.
- Folate + 2 H+ + 2 NADPH -> 2 NADP+ + 5,6,7,8-Tetrahydrofolate in the cytosol. 5,6,7,8-Tetrahydrofolate:NADP+ oxidoreductase (EC 1.5.1.3), encoded by k141_35_105.